molybdopterin biosynthesis in an organism or community that the file does not name
Subsystem of ec042 (PaulineGHG/aucomana), a genome-scale metabolic model of an organism or community that the file does not name. It holds 4 reactions and 7 genes.

- S-adenosyl-L-methionine + GTP + a reduced unknown two electron carrier → (8S)-3',8-cyclo-7,8-dihydroguanosine 5'-triphosphate + L-methionine + 5'-deoxyadenosine + an oxidized unknown electron carrier + H+ in the cytosol. GTP 8,9-lyase (cyclic pyranopterin monophosphate-forming), encoded by EC042_0864.
- a carboxy-adenylated + an [L-cysteine desulfurase]-S-sulfanyl-L-cysteine + a reduced unknown two electron carrier → a thiocarboxylated + an [L-cysteine desulfurase]-L-cysteine + AMP + an oxidized unknown electron carrier + H+ in the cytosol. Cnx5 (gene name), encoded by EC042_0915.
- an [L-cysteine desulfurase]-L-cysteine + L-cysteine → an [L-cysteine desulfurase]-S-sulfanyl-L-cysteine + L-alanine in the cytosol. cysteine desulfurase, encoded by (EC042_3009) or (EC042_2734) or (EC042_1847).
- cyclic pyranopterin phosphate + H2O + 2 a thiocarboxylated → molybdopterin + 2 a small subunit of molybdopterin synthase + 4 H+ in the cytosol. MPT synthase, encoded by (EC042_0868) or (EC042_0869).

Genes: EC042_0915, EC042_0864, EC042_0868, EC042_0869, EC042_3009, EC042_2734, EC042_1847